One subsystem of Ostreococcus_'lucimarinus'_SEED_model (dengxiao01/model_contorl), a genome-scale metabolic model of Ostreococcus sp. 'lucimarinus': 14 reactions and 1 gene.
The model file names no subsystems; reactions are grouped by the subsystem or pathway that their identifiers have in BiGG, VMH, KEGG or MetaCyc, so a group may be only a fragment of its pathway.

- NADP + Pyridoxol <=> NADPH + H+ + Pyridoxal in the cytosol_0. Pyridoxine:NADP+ 4-oxidoreductase (EC 1.1.1.65), encoded by 16993.
- H2O + Pyridoxal phosphate <=> Phosphate + Pyridoxal in the cytosol_0. pyridoxal-5'-phosphate phosphohydrolase (EC 3.1.3.74), encoded by unknown gene.
- ATP + Pyridoxal => ADP + Pyridoxal phosphate + H+ in the cytosol_0. ATP:pyridoxal 5'-phosphotransferase (EC 2.7.1.35), encoded by unknown gene.
- Pyruvate + PM <=> L-Alanine + Pyridoxal in the cytosol_0. Pyridoxamine:pyruvate aminotransferase (EC 2.6.1.30), encoded by unknown gene.
- NADP + Pyridoxol <=> NADPH + H+ + Pyridoxal in the stroma_0. Pyridoxine:NADP+ 4-oxidoreductase (EC 1.1.1.65), encoded by 16993.
- ATP + Pyridoxal => ADP + Pyridoxal phosphate + H+ in the stroma_0. ATP:pyridoxal 5'-phosphotransferase (EC 2.7.1.35), encoded by unknown gene.
- ATP + Pyridoxol => ADP + H+ + Pyridoxine phosphate in the cytosol_0. ATP pyridoxine 5 phosphotransferase (EC 2.7.1.-, 2.7.1.35), encoded by unknown gene.
- O2 + Pyridoxine phosphate => Pyridoxal phosphate + H2O2 in the cytosol_0. Pyridoxine 5-phosphate:oxygen oxidoreductase (deaminating) (EC 1.4.3.5), encoded by unknown gene.
- ATP + Pyridoxol => ADP + H+ + Pyridoxine phosphate in the stroma_0. ATP pyridoxine 5 phosphotransferase d0 (EC 2.7.1.-, 2.7.1.35), encoded by unknown gene.
- O2 + Pyridoxine phosphate => Pyridoxal phosphate + H2O2 in the stroma_0. Pyridoxine 5-phosphate:oxygen oxidoreductase (deaminating) (EC 1.4.3.5), encoded by unknown gene.
- ATP + PM => ADP + H+ + Pyridoxamine phosphate in the cytosol_0. ATP:pyridoxal 5'-phosphotransferase (EC 2.7.1.35), encoded by unknown gene.
- H2O + O2 + Pyridoxamine phosphate => NH3 + Pyridoxal phosphate + H2O2 in the cytosol_0. Pyridoxamine-5'-phosphate:oxygen oxidoreductase (deaminating) (EC 1.4.3.5), encoded by unknown gene.
- ATP + PM => ADP + H+ + Pyridoxamine phosphate in the stroma_0. ATP:pyridoxal 5'-phosphotransferase (EC 2.7.1.35), encoded by unknown gene.
- H2O + O2 + Pyridoxamine phosphate => NH3 + Pyridoxal phosphate + H2O2 in the stroma_0. Pyridoxamine-5'-phosphate:oxygen oxidoreductase (deaminating) (EC 1.4.3.5), encoded by unknown gene.

Subsystem: Vitamin B6 metabolism